A KEGG organism pathway
Organism: Escherichia coli O17:K52:H18 UMN026 (ExPEC) (Prokaryotes > Bacteria > Enterobacteria > Escherichia)
Projected from a reference pathway through KEGG orthologs, so not all of it need apply to this organism.

Reaction sequence 1:
(1) D-Fructose 6-phosphate => D-Glucosamine 6-phosphate. L-Glutamine + D-Fructose 6-phosphate <=> L-Glutamate + D-Glucosamine 6-phosphate (R00768, EC 2.6.1.16). Catalysed by glutamine---fructose-6-phosphate transaminase (isomerizing): glmS (ECUMN_4259).
(2) D-Glucosamine 6-phosphate <=> alpha-D-Glucosamine 1-phosphate. alpha-D-Glucosamine 1-phosphate <=> D-Glucosamine 6-phosphate (R02060, EC 5.4.2.10). Catalysed by phosphoglucosamine mutase: glmM (ECUMN_3656).
(3) alpha-D-Glucosamine 1-phosphate => N-Acetyl-alpha-D-glucosamine 1-phosphate. Acetyl-CoA + alpha-D-Glucosamine 1-phosphate <=> CoA + N-Acetyl-alpha-D-glucosamine 1-phosphate (R05332, EC 2.3.1.157). Catalysed by bifunctional UDP-N-acetylglucosamine pyrophosphorylase / glucosamine-1-phosphate N-acetyltransferase: glmU (ECUMN_4260).
(4) N-Acetyl-alpha-D-glucosamine 1-phosphate => UDP-N-acetyl-alpha-D-glucosamine. UTP + N-Acetyl-alpha-D-glucosamine 1-phosphate <=> Diphosphate + UDP-N-acetyl-alpha-D-glucosamine (R00416, EC 2.7.7.23). Catalysed by bifunctional UDP-N-acetylglucosamine pyrophosphorylase / glucosamine-1-phosphate N-acetyltransferase: glmU.
(5) UDP-N-acetyl-alpha-D-glucosamine => UDP-N-acetyl-3-(1-carboxyvinyl)-D-glucosamine. Phosphoenolpyruvate + UDP-N-acetyl-alpha-D-glucosamine <=> UDP-N-acetyl-3-(1-carboxyvinyl)-D-glucosamine + Orthophosphate (R00660, EC 2.5.1.7). Catalysed by UDP-N-acetylglucosamine 1-carboxyvinyltransferase: murA (ECUMN_3669).
(6) UDP-N-acetyl-3-(1-carboxyvinyl)-D-glucosamine => UDP-N-acetylmuramate. UDP-N-acetylmuramate + NAD+ <=> UDP-N-acetyl-3-(1-carboxyvinyl)-D-glucosamine + NADH + H+ (R03191, EC 1.3.1.98). Catalysed by UDP-N-acetylmuramate dehydrogenase: murB (ECUMN_4498.6). Alternatively: UDP-N-acetylmuramate + NADP+ <=> UDP-N-acetyl-3-(1-carboxyvinyl)-D-glucosamine + NADPH + H+ (R03192, EC 1.3.1.98). Catalysed by UDP-N-acetylmuramate dehydrogenase: murB.

Reaction sequence 2:
(1) alpha-D-Glucose => alpha-D-Glucose 6-phosphate. ATP + alpha-D-Glucose <=> ADP + alpha-D-Glucose 6-phosphate (R01786, EC 2.7.1.2). Catalysed by glucokinase: glk (ECUMN_2718).
(2) alpha-D-Glucose 6-phosphate <=> D-Glucose 1-phosphate. D-Glucose 1-phosphate <=> alpha-D-Glucose 6-phosphate (R00959, EC 5.4.2.2). Catalysed by phosphoglucomutase: pgm (ECUMN_0774).
(3) D-Glucose 1-phosphate <=> UDP-glucose. UTP + D-Glucose 1-phosphate <=> Diphosphate + UDP-glucose (R00289, EC 2.7.7.9). Catalysed by UTP--glucose-1-phosphate uridylyltransferase: galU (ECUMN_1533), galF (ECUMN_2378).

Reaction sequence 3:
(1) D-Fructose 6-phosphate <=> D-Mannose 6-phosphate. D-Mannose 6-phosphate <=> D-Fructose 6-phosphate (R00772, EC 5.3.1.8). Catalysed by mannose-6-phosphate isomerase: manA (ECUMN_1902).
(2) D-Mannose 6-phosphate <=> D-Mannose 1-phosphate (R01818, EC 5.4.2.8). Catalysed by phosphomannomutase: manB (ECUMN_2374), cpsG (ECUMN_2384).
(3) D-Mannose 1-phosphate <=> GDP-mannose. GTP + D-Mannose 1-phosphate <=> Diphosphate + GDP-mannose (R00885, EC 2.7.7.13). Catalysed by mannose-1-phosphate guanylyltransferase: cpsB (ECUMN_2375), cpsB (ECUMN_2385).

Reaction sequence 4:
(1) alpha-D-Galactose => alpha-D-Galactose 1-phosphate. ATP + alpha-D-Galactose <=> ADP + alpha-D-Galactose 1-phosphate (R01092, EC 2.7.1.6). Catalysed by galactokinase: galK (ECUMN_0841).
(2) alpha-D-Galactose 1-phosphate <=> UDP-alpha-D-galactose. UDP-glucose + alpha-D-Galactose 1-phosphate <=> D-Glucose 1-phosphate + UDP-alpha-D-galactose (R00955, EC 2.7.7.12). Catalysed by UDPglucose--hexose-1-phosphate uridylyltransferase: galT (ECUMN_0842).

Further reactions:
* 1,6-Anhydro-N-acetyl-beta-muramate => N-Acetylmuramic acid 6-phosphate. ATP + 1,6-Anhydro-N-acetyl-beta-muramate + H2O <=> ADP + N-Acetylmuramic acid 6-phosphate (R12755, EC 2.7.1.170). Catalysed by anhydro-N-acetylmuramic acid kinase: anmK (ECUMN_1931).
* UDP-glucose => UDP-glucuronate. UDP-glucose + H2O + 2 NAD+ <=> UDP-glucuronate + 2 NADH + 2 H+ (R00286, EC 1.1.1.22). Catalysed by UDPglucose 6-dehydrogenase: ugd (ECUMN_2370).
* N-Acetyl-D-glucosamine => N-Acetyl-D-glucosamine 6-phosphate. ATP + N-Acetyl-D-glucosamine <=> ADP + N-Acetyl-D-glucosamine 6-phosphate (R01201, EC 2.7.1.59). Catalysed by N-acetylglucosamine kinase: ycfX (ECUMN_1297).
* UDP-glucose <=> UDP-alpha-D-galactose (R00291, EC 5.1.3.2). Catalysed by UDP-glucose 4-epimerase: galE (ECUMN_0843).
* D-Glucosamine 6-phosphate => D-Fructose 6-phosphate. D-Glucosamine 6-phosphate + H2O <=> D-Fructose 6-phosphate + Ammonia (R00765, EC 3.5.99.6). Catalysed by glucosamine-6-phosphate deaminase: nagB (ECUMN_0763).
* UDP-N-acetyl-alpha-D-glucosamine <=> UDP-N-acetyl-D-mannosamine (R00420, EC 5.1.3.14). Catalysed by UDP-N-acetylglucosamine 2-epimerase (non-hydrolysing): rffE (ECUMN_4311).
* N-Acetyl-D-mannosamine => N-Acetyl-D-mannosamine 6-phosphate. ATP + N-Acetyl-D-mannosamine <=> ADP + N-Acetyl-D-mannosamine 6-phosphate (R02705, EC 2.7.1.60). Catalysed by N-acylmannosamine kinase: nanK (ECUMN_3384), nanK (ECUMN_3696).
* N-Acetyl-D-mannosamine 6-phosphate <=> N-Acetyl-D-glucosamine 6-phosphate. N-Acetyl-D-glucosamine 6-phosphate <=> N-Acetyl-D-mannosamine 6-phosphate (R02087, EC 5.1.3.9). Catalysed by N-acylglucosamine-6-phosphate 2-epimerase: nanE (ECUMN_3697).
* N-Acetyl-D-glucosamine 6-phosphate => D-Glucosamine 6-phosphate. N-Acetyl-D-glucosamine 6-phosphate + H2O <=> D-Glucosamine 6-phosphate + Acetate (R02059, EC 3.5.1.25). Catalysed by N-acetylglucosamine-6-phosphate deacetylase: nagA (ECUMN_0762).
* N-Acetyl-D-glucosamine => N-Acetyl-D-glucosamine 6-phosphate. Protein N(pi)-phospho-L-histidine + N-Acetyl-D-glucosamine <=> Protein histidine + N-Acetyl-D-glucosamine 6-phosphate (R05199, EC 2.7.1.193). Catalysed by sugar PTS system EIIA component: crr (ECUMN_2739); N-acetylglucosamine PTS system EIICBA or EIICB component: nagE (ECUMN_0764).
* Chitobiose => N-Acetyl-D-glucosamine. Chitobiose + H2O <=> 2 N-Acetyl-D-glucosamine (R00022, EC 3.2.1.52). Catalysed by beta-N-acetylhexosaminidase: nagZ (ECUMN_1285).
* N-Acetylmuramic acid 6-phosphate <=> N-Acetyl-D-glucosamine 6-phosphate. (R)-Lactate + N-Acetyl-D-glucosamine 6-phosphate <=> N-Acetylmuramic acid 6-phosphate + H2O (R08555, EC 4.2.1.126). Catalysed by N-acetylmuramic acid 6-phosphate etherase: yfeU (ECUMN_2749).
* N-Acetylmuramate => N-Acetylmuramic acid 6-phosphate. N-Acetylmuramate + Protein N(pi)-phospho-L-histidine <=> N-Acetylmuramic acid 6-phosphate + Protein histidine (R08559, EC 2.7.1.192). Catalysed by sugar PTS system EIIA component: crr; N-acetylmuramic acid PTS system EIICB component: murP (ECUMN_2750).
* alpha-D-Glucose 6-phosphate <=> beta-D-Fructose 6-phosphate (R02740, EC 5.3.1.9). Catalysed by glucose-6-phosphate isomerase: pgi (ECUMN_4558); glucose-6-phosphate isomerase, archaeal: ECUMN_2965.
* alpha-D-Glucose 6-phosphate <=> D-Fructose 6-phosphate (R13199, EC 5.3.1.9). Catalysed by glucose-6-phosphate isomerase: pgi; glucose-6-phosphate isomerase, archaeal: ECUMN_2965.
* D-Glucose 1-phosphate <=> ADP-glucose. ATP + D-Glucose 1-phosphate <=> Diphosphate + ADP-glucose (R00948, EC 2.7.7.27). Catalysed by glucose-1-phosphate adenylyltransferase: glgC (ECUMN_3894).
* D-Glucose 1-phosphate => dTDP-glucose. dTTP + D-Glucose 1-phosphate <=> Diphosphate + dTDP-glucose (R02328, EC 2.7.7.24). Catalysed by glucose-1-phosphate thymidylyltransferase: rffH (ECUMN_4314).
* D-Mannose => D-Mannose 6-phosphate. Protein N(pi)-phospho-L-histidine + D-Mannose <=> Protein histidine + D-Mannose 6-phosphate (R02630, EC 2.7.1.191). Catalysed by mannose PTS system EIIAB component: manX (ECUMN_2109); mannose PTS system EIIC component: manY (ECUMN_2110); mannose PTS system EIID component: manZ (ECUMN_2111).
* D-Fructose => D-Fructose 6-phosphate. ATP + D-Fructose <=> ADP + D-Fructose 6-phosphate (R00760, EC 2.7.1.4). Catalysed by fructokinase: mak (ECUMN_0432), cscK (ECUMN_2691).
* D-Glucose => alpha-D-Glucose 6-phosphate. Protein N(pi)-phospho-L-histidine + D-Glucose <=> Protein histidine + alpha-D-Glucose 6-phosphate (R02738, EC 2.7.1.199). Catalysed by sugar PTS system EIIA component: crr; glucose PTS system EIICB or EIICBA component: ptsG (ECUMN_1279); maltose/glucose PTS system EIICB component: malX (ECUMN_1911); glucose PTS system EIICBA or EIICB component: ptsG (ECUMN_2966).
* N-Acetyl-D-galactosamine => N-Acetyl-D-galactosamine 6-phosphate. N-Acetyl-D-galactosamine + Protein N(pi)-phospho-L-histidine <=> N-Acetyl-D-galactosamine 6-phosphate + Protein histidine (R08366, EC 2.7.1.-). Catalysed by N-acetylgalactosamine PTS system EIIA component: ECUMN_3618; N-acetylgalactosamine PTS system EIIB component: agaV (ECUMN_3615); N-acetylgalactosamine PTS system EIIC component: ECUMN_3616; N-acetylgalactosamine PTS system EIID component: ECUMN_3617.
* N-Acetyl-D-galactosamine 6-phosphate => D-Galactosamine 6-phosphate. N-Acetyl-D-galactosamine 6-phosphate + H2O <=> D-Galactosamine 6-phosphate + Acetate (R05168, EC 3.5.1.-). Catalysed by N-acetylgalactosamine-6-phosphate deacetylase: agaA (ECUMN_3619).
* D-Galactosamine => D-Galactosamine 6-phosphate. D-Galactosamine + Protein N(pi)-phospho-L-histidine <=> D-Galactosamine 6-phosphate + Protein histidine (R08367, EC 2.7.1.-). Catalysed by N-acetylgalactosamine PTS system EIIA component: ECUMN_3618; galactosamine PTS system EIIB component: agaB (ECUMN_3622); galactosamine PTS system EIIC component: agaC (ECUMN_3623); galactosamine PTS system EIID component: agaD (ECUMN_3624).

Compounds on the reference map, across all species:
UDP-glucose; D-Glucose; UDP-N-acetyl-alpha-D-glucosamine; UDP-alpha-D-galactose; D-Fructose 6-phosphate; D-Fructose; GDP-mannose; D-Glucose 1-phosphate; N-Acetyl-D-glucosamine; D-Mannose; UDP-glucuronate; D-Xylose; UDP-D-xylose; D-Glucuronate; UDP-N-acetyl-D-galactosamine; D-Arabinose; L-Arabinose; alpha-D-Glucose; D-Mannose 6-phosphate; GDP-L-fucose; D-Glucosamine; D-Galacturonate; D-Glucosamine 6-phosphate; N-Acetyl-D-glucosamine 6-phosphate; GDP-glucose; alpha-D-Galactose 1-phosphate; Chitin; ADP-glucose; CDP-glucose; UDP-D-galacturonate; D-Mannose 1-phosphate; N-Acetyl-D-mannosamine; alpha-D-Glucose 6-phosphate; Pectin; Chitosan; dTDP-glucose; UDP-L-arabinose; GDP-D-mannuronate; alpha-D-Galactose; L-Fucose; UDP-N-acetylmuramate; N-Acetyl-D-galactosamine; UDP-N-acetyl-D-mannosamine; UDP-apiose; Chitobiose; D-Galactosamine; GDP-L-galactose; 1,4-beta-D-Xylan; Arabinan; N-Acetylmuramate; L-Fucose 1-phosphate; UDP-alpha-D-galactofuranose; alpha-D-Xylose 1-phosphate; beta-L-Arabinose 1-phosphate; 1-Phospho-alpha-D-galacturonate; N-Acetyl-D-mannosamine 6-phosphate; N-Acetyl-alpha-D-glucosamine 1-phosphate; UDP-N-acetyl-3-(1-carboxyvinyl)-D-glucosamine; D-Glucuronate 1-phosphate; D-Glucosaminide; alpha-D-Glucosamine 1-phosphate; N-Acetyl-D-galactosamine 6-phosphate; D-Galactosamine 6-phosphate; UDP-6-sulfoquinovose; GDP-L-gulose; alpha-D-Arabinopyranose 1-phosphate; N-Acetylmuramic acid 6-phosphate; GDP-D-arabinopyranose; N-Acetyl-alpha-D-galactosamine 1-phosphate; UDP-L-arabinofuranose; 1,6-Anhydro-N-acetyl-beta-muramate; N-Acetylmuramic acid alpha-1-phosphate; alpha-D-Galactosamine 1-phosphate

This pathway is Amino sugar and nucleotide sugar metabolism - Escherichia coli O17:K52:H18 UMN026 (ExPEC).
KEGG pathway eum00520
Class: Metabolism > Glycan biosynthesis and metabolism

Modules complete in this genome:
* UDP-Glc biosynthesis, Glc => UDP-Glc (M00549)
* UDP-Gal biosynthesis, Gal => UDP-Gal (M00554)
* UDP-GlcNAc biosynthesis, prokaryotes, Fru-6P => UDP-GlcNAc (M00909)
* UDP-MurNAc biosynthesis, Fru-6P => UDP-MurNAc (M00995)
* GDP-Man biosynthesis, Fru-6P => GDP-Man (M01000)

Related pathways:
* Glycolysis / Gluconeogenesis; Pentose and glucuronate interconversions; Fructose and mannose metabolism; Galactose metabolism; Ascorbate and aldarate metabolism; Starch and sucrose metabolism; Streptomycin biosynthesis; Polyketide sugar unit biosynthesis; Acarbose and validamycin biosynthesis; Lipopolysaccharide biosynthesis; Biosynthesis of various nucleotide sugars; Peptidoglycan biosynthesis
